One subsystem of updated_calvin_cycle (AzizBenA/iABA974_SoF1_GEM), a genome-scale metabolic model of an organism or community that the file does not name: 11 reactions and 9 genes.
The model file names no subsystems; reactions are grouped by the subsystem or pathway that their identifiers have in BiGG, VMH, KEGG or MetaCyc, so a group may be only a fragment of its pathway.

reaction | equation | compartment | EC | gene rule | PMID
Phosphoribosylpyrophosphate synthetase | ATP + Alpha-D-Ribose 5-phosphate <=> AMP + H+ + 5-Phospho-alpha-D-ribose 1-diphosphate | cytosol | 2.7.6.1 | AAFOLC_22320 | -
ATP phosphoribosyltransferase | ATP + 5-Phospho-alpha-D-ribose 1-diphosphate => Diphosphate + 1-(5-Phosphoribosyl)-ATP | cytosol | 2.4.2.17 | - | -
Phosphoribosyl-ATP pyrophosphatase | H2O + 1-(5-Phosphoribosyl)-ATP => H+ + Diphosphate + 1-(5-Phosphoribosyl)-AMP | cytosol | 3.6.1.31 | AAFOLC_07475 | -
Phosphoribosyl-AMP cyclohydrolase | H2O + 1-(5-Phosphoribosyl)-AMP => 1-(5-Phosphoribosyl)-5-[(5-phosphoribosylamino)methylideneamino]imidazole-4-carboxamide | cytosol | 3.5.4.19 | AAFOLC_07475 | -
1-(5-phosphoribosyl)-5-[(5-phosphoribosylamino)methylideneamino)imidazole-4-carboxamide isomerase | 1-(5-Phosphoribosyl)-5-[(5-phosphoribosylamino)methylideneamino]imidazole-4-carboxamide <=> 5-[(5-phospho-1-deoxyribulos-1-ylamino)methylideneamino]-1-(5-phosphoribosyl)imidazole-4-carboxamide | cytosol | 5.3.1.16 | AAFOLC_03660 | -
Imidazole-glycerol-3-phosphate synthase | L-Glutamine + 5-[(5-phospho-1-deoxyribulos-1-ylamino)methylideneamino]-1-(5-phosphoribosyl)imidazole-4-carboxamide => 5-Amino-1-(5-Phospho-D-ribosyl)imidazole-4-carboxamide + D-erythro-1-(Imidazol-4-yl)glycerol 3-phosphate + L-Glutamate + H+ | cytosol | 2.4.2.-, 4.1.3.- | AAFOLC_03655 or AAFOLC_03665 or (AAFOLC_03655 and AAFOLC_03665) | -
Imidazoleglycerol-phosphate dehydratase | D-erythro-1-(Imidazol-4-yl)glycerol 3-phosphate => H2O + 3-(Imidazol-4-yl)-2-oxopropyl phosphate | cytosol | 4.2.1.19 | AAFOLC_03675 | -
Histidinol-phosphate transaminase | L-Glutamate + 3-(Imidazol-4-yl)-2-oxopropyl phosphate => 2-Oxoglutarate + L-Histidinol phosphate | cytosol | 2.6.1.9 | AAFOLC_05145 | -
Histidinol-phosphatase | H2O + L-Histidinol phosphate => L-Histidinol + Phosphate | cytosol | 3.1.3.15 | AAFOLC_03675 or AAFOLC_09490 | -
Histidinol dehydrogenase, cytosol | H2O + L-Histidinol + 2 NAD+ => 3 H+ + L-Histidine + 2 NADH | cytosol | 1.1.1.23 | AAFOLC_07605 | -
Histidinol dehydrogenase | H2O + L-Histidinol + 2 NAD+ => 3 H+ + L-Histidine + 2 NADH | cytosol | 1.1.1.23 | AAFOLC_07605 | -

Genes: AAFOLC_07605, AAFOLC_03675, AAFOLC_09490, AAFOLC_05145, AAFOLC_03655, AAFOLC_03665, AAFOLC_07475, AAFOLC_03660, AAFOLC_22320

Subsystem: Histidine metabolism